A KEGG organism pathway
Organism: Zymoseptoria tritici (Eukaryotes > Fungi > Ascomycetes > Dothideomycetes) (part 2 of 2)
Derived from the reference map by orthology, which does not show that the pathway is active here.

Further reactions:
  (S)-3-Hydroxybutanoyl-CoA <=> Acetoacetyl-CoA. (S)-3-Hydroxybutanoyl-CoA + NADP+ <=> Acetoacetyl-CoA + NADPH + H+ (R01976, EC 1.1.1.157). Catalysed by 3-hydroxybutyryl-CoA dehydrogenase: MYCGRDRAFT_67700.
  L-Glutamate <=> L-Glutamine. 2 L-Glutamate + NAD+ <=> L-Glutamine + 2-Oxoglutarate + NADH + H+ (R00093, EC 1.4.1.14). Catalysed by glutamate synthase (NADH): MYCGRDRAFT_110982.
  L-Glutamate <=> 2-Oxoglutarate. L-Glutamate + NAD+ + H2O <=> 2-Oxoglutarate + Ammonia + NADH + H+ (R00243, EC 1.4.1.2). Catalysed by glutamate dehydrogenase: MYCGRDRAFT_73150.
  2-Oxoglutarate <=> Succinyl-CoA. 2-Oxoglutarate + CoA + NAD+ <=> Succinyl-CoA + CO2 + NADH + H+ (R08549, EC 1.2.1.105). Catalysed by 2-oxoglutarate dehydrogenase E1 component: KGD1 (MYCGRDRAFT_99732); dihydrolipoyl dehydrogenase: LPD1; 2-oxoglutarate dehydrogenase E2 component (dihydrolipoamide succinyltransferase): KGD2 (MYCGRDRAFT_111309).
  L-Glutamate <=> 4-Aminobutanoate. L-Glutamate <=> 4-Aminobutanoate + CO2 (R00261, EC 4.1.1.15). Catalysed by glutamate decarboxylase: MYCGRDRAFT_68234, MYCGRDRAFT_70646.
  4-Aminobutanoate <=> Succinate semialdehyde. 4-Aminobutanoate + 2-Oxoglutarate <=> Succinate semialdehyde + L-Glutamate (R01648, EC 2.6.1.19). Catalysed by 4-aminobutyrate aminotransferase: MYCGRDRAFT_72635; 4-aminobutyrate aminotransferase / (S)-3-amino-2-methylpropionate transaminase: MYCGRDRAFT_36524.
  L-Glutamate <=> L-Glutamyl-tRNA(Glu). tRNA(Glu) + L-Glutamate + ATP <=> L-Glutamyl-tRNA(Glu) + Diphosphate + AMP (R05578, EC 6.1.1.17). Catalysed by glutamyl-tRNA synthetase: MYCGRDRAFT_110450, MYCGRDRAFT_68164.
  5-Aminolevulinate <=> Porphobilinogen. 2 5-Aminolevulinate <=> Porphobilinogen + 2 H2O (R00036, EC 4.2.1.24). Catalysed by porphobilinogen synthase: MYCGRDRAFT_77532.
  Porphobilinogen <=> Hydroxymethylbilane. 4 Porphobilinogen + H2O <=> Hydroxymethylbilane + 4 Ammonia (R00084, EC 2.5.1.61). Catalysed by hydroxymethylbilane synthase: MYCGRDRAFT_68361, MYCGRDRAFT_86044.
  Hydroxymethylbilane <=> Uroporphyrinogen III. Hydroxymethylbilane <=> Uroporphyrinogen III + H2O (R03165, EC 4.2.1.75). Catalysed by uroporphyrinogen-III synthase: MYCGRDRAFT_93675.
  Uroporphyrinogen III <=> Precorrin 2. 2 S-Adenosyl-L-methionine + Uroporphyrinogen III <=> 2 S-Adenosyl-L-homocysteine + Precorrin 2 (R03194, EC 2.1.1.107). Catalysed by uroporphyrin-III C-methyltransferase: MYCGRDRAFT_101849.
  Precorrin 2 <=> Sirohydrochlorin. Precorrin 2 + NAD+ <=> Sirohydrochlorin + NADH + H+ (R03947, EC 1.3.1.76). Catalysed by precorrin-2 dehydrogenase / sirohydrochlorin ferrochelatase: MYCGRDRAFT_76564.
  Isocitrate <=> Glyoxylate. Isocitrate <=> Succinate + Glyoxylate (R00479, EC 4.1.3.1). Catalysed by isocitrate/methylisocitrate lyase: MYCGRDRAFT_102083, MYCGRDRAFT_83726.
  Isocitrate <=> 2-Oxoglutarate. Isocitrate + NAD+ <=> 2-Oxoglutarate + CO2 + NADH + H+ (R00709, EC 1.1.1.41). Catalysed by isocitrate dehydrogenase (NAD+): IDH2 (MYCGRDRAFT_101434), IDH1 (MYCGRDRAFT_105053).
  3-Phospho-D-glycerate <=> 3-Phosphonooxypyruvate. 3-Phospho-D-glycerate + NAD+ <=> 3-Phosphonooxypyruvate + NADH + H+ (R01513, EC 1.1.1.95). Catalysed by D-3-phosphoglycerate dehydrogenase / 2-oxoglutarate reductase: MYCGRDRAFT_105609, MYCGRDRAFT_66656.
  D-Fructose 6-phosphate <=> D-Erythrose 4-phosphate. D-Fructose 6-phosphate + Orthophosphate <=> Acetyl phosphate + D-Erythrose 4-phosphate + H2O (R00761, EC 4.1.2.22). Catalysed by xylulose-5-phosphate/fructose-6-phosphate phosphoketolase: MYCGRDRAFT_98369.
  D-Ribose 5-phosphate <=> 5-Phospho-alpha-D-ribose 1-diphosphate. ATP + D-Ribose 5-phosphate <=> AMP + 5-Phospho-alpha-D-ribose 1-diphosphate (R01049, EC 2.7.6.1). Catalysed by ribose-phosphate pyrophosphokinase: PRS1 (MYCGRDRAFT_110945), PRS4 (MYCGRDRAFT_71123), PRS5 (MYCGRDRAFT_71222).
  L-Pipecolate <=> (S)-2,3,4,5-Tetrahydropyridine-2-carboxylate. L-Pipecolate + Oxygen <=> (S)-2,3,4,5-Tetrahydropyridine-2-carboxylate + Hydrogen peroxide (R02204, EC 1.5.3.7). Catalysed by sarcosine oxidase / L-pipecolate oxidase: MYCGRDRAFT_107834, MYCGRDRAFT_111030, MYCGRDRAFT_43740.
  Hydrogen sulfide + O-Acetyl-L-serine <=> Acetate + L-Cysteine. O-Acetyl-L-serine + Hydrogen sulfide <=> L-Cysteine + Acetate (R00897, EC 2.5.1.47). Catalysed by cysteine synthase: MYCGRDRAFT_72623, MYCGRDRAFT_75037; O-acetylhomoserine/O-acetylserine sulfhydrylase: MYCGRDRAFT_107669, MYCGRDRAFT_68561.
  L-Serine <=> 5,10-Methylenetetrahydromethanopterin. L-Serine + 5,6,7,8-Tetrahydromethanopterin <=> 5,10-Methylenetetrahydromethanopterin + Glycine + H2O (R09099, EC 2.1.2.1). Catalysed by glycine hydroxymethyltransferase: MYCGRDRAFT_72901, MYCGRDRAFT_82700.
  2-Phospho-D-glycerate <=> 3-Phospho-D-glycerate (R01518, EC 5.4.2.11, 5.4.2.12). Catalysed by 2,3-bisphosphoglycerate-dependent phosphoglycerate mutase: GPM1 (MYCGRDRAFT_88000); 2,3-bisphosphoglycerate-independent phosphoglycerate mutase: GPM2 (MYCGRDRAFT_76815).
  alpha-D-Glucose 6-phosphate <=> beta-D-Fructose 6-phosphate (R02740, EC 5.3.1.9). Catalysed by glucose-6-phosphate isomerase: PGI.
  Phenylacetic acid <=> 2-Hydroxyphenylacetate. Phenylacetic acid + [Reduced NADPH---hemoprotein reductase] + Oxygen <=> 2-Hydroxyphenylacetate + [Oxidized NADPH---hemoprotein reductase] + H2O (R05487, EC 1.14.14.54). Catalysed by phenylacetate 2-hydroxylase: CYP-22 (MYCGRDRAFT_32609), CYP-33 (MYCGRDRAFT_83782).
  Homogentisate <=> 4-Maleylacetoacetate. Homogentisate + Oxygen <=> 4-Maleylacetoacetate (R02519, EC 1.13.11.5). Catalysed by homogentisate 1,2-dioxygenase: MYCGRDRAFT_67509.
  3-Fumarylpyruvate <=> Fumarate + Pyruvate. 3-Fumarylpyruvate + H2O <=> Fumarate + Pyruvate (R01085, EC 3.7.1.5). Catalysed by acylpyruvate hydrolase: MYCGRDRAFT_93207.
  Benzoate <=> 4-Hydroxybenzoate. Benzoate + [Reduced NADPH---hemoprotein reductase] + Oxygen <=> 4-Hydroxybenzoate + [Oxidized NADPH---hemoprotein reductase] + H2O (R01295, EC 1.14.14.92). Catalysed by benzoate 4-monooxygenase: CYP-69 (MYCGRDRAFT_53213).
  Formate <=> CO2. Formate + NAD+ <=> H+ + CO2 + NADH (R00519, EC 1.17.1.9). Catalysed by formate dehydrogenase: MYCGRDRAFT_76530.
  Formaldehyde <=> S-(Hydroxymethyl)glutathione. Glutathione + Formaldehyde <=> S-(Hydroxymethyl)glutathione (R06982, EC 4.4.1.22). Catalysed by S-(hydroxymethyl)glutathione synthase: MYCGRDRAFT_87443.
  S-(Hydroxymethyl)glutathione <=> S-Formylglutathione. S-(Hydroxymethyl)glutathione + NAD+ <=> S-Formylglutathione + NADH + H+ (R06983, EC 1.1.1.284). Catalysed by S-(hydroxymethyl)glutathione dehydrogenase / alcohol dehydrogenase: MYCGRDRAFT_54449.
  S-Formylglutathione <=> Formate. S-Formylglutathione + H2O <=> Formate + Glutathione (R00527, EC 3.1.2.12). Catalysed by S-formylglutathione hydrolase: MYCGRDRAFT_107202.
  5-Methyltetrahydrofolate <=> 5,10-Methylenetetrahydrofolate. 5-Methyltetrahydrofolate + NADP+ <=> 5,10-Methylenetetrahydrofolate + NADPH + H+ (R01224, EC 1.5.1.53). Catalysed by methylenetetrahydrofolate reductase (NADPH): MYCGRDRAFT_109648, MYCGRDRAFT_75203.
  D-Gluconic acid <=> 6-Phospho-D-gluconate. ATP + D-Gluconic acid <=> ADP + 6-Phospho-D-gluconate (R01737, EC 2.7.1.12). Catalysed by gluconokinase: MYCGRDRAFT_33813.
  2-Dehydro-3-deoxy-D-gluconate <=> (4S)-4,6-Dihydroxy-2,5-dioxohexanoate. 2-Dehydro-3-deoxy-D-gluconate + NAD+ <=> (4S)-4,6-Dihydroxy-2,5-dioxohexanoate + NADH + H+ (R01542, EC 1.1.1.127). Catalysed by 2-dehydro-3-deoxy-D-gluconate 5-dehydrogenase: MYCGRDRAFT_101325, MYCGRDRAFT_33741.
  L-Aspartate 4-semialdehyde <=> (2S,4S)-4-Hydroxy-2,3,4,5-tetrahydrodipicolinate. L-Aspartate 4-semialdehyde + Pyruvate <=> (2S,4S)-4-Hydroxy-2,3,4,5-tetrahydrodipicolinate + H2O (R10147, EC 4.3.3.7). Catalysed by 4-hydroxy-tetrahydrodipicolinate synthase: MYCGRDRAFT_84757.
  Xanthine <=> Urate. Xanthine + NAD+ + H2O <=> Urate + NADH + H+ (R02103, EC 1.17.1.4). Catalysed by xanthine dehydrogenase/oxidase: MYCGRDRAFT_53902.
  Urate <=> 5-Hydroxyisourate. Urate + Oxygen + H2O <=> 5-Hydroxyisourate + Hydrogen peroxide (R02106, EC 1.7.3.3). Catalysed by urate oxidase: MYCGRDRAFT_70045.
  5-Hydroxyisourate <=> 5-Hydroxy-2-oxo-4-ureido-2,5-dihydro-1H-imidazole-5-carboxylate. 5-Hydroxyisourate + H2O <=> 5-Hydroxy-2-oxo-4-ureido-2,5-dihydro-1H-imidazole-5-carboxylate (R06601, EC 3.5.2.17). Catalysed by 5-hydroxyisourate hydrolase: MYCGRDRAFT_65081.
  (S)-Allantoin <=> Allantoate. (S)-Allantoin + H2O <=> Allantoate (R02425, EC 3.5.2.5). Catalysed by allantoinase: MYCGRDRAFT_44026.
  Urea <=> HCO3- + Ammonia. Urea + 2 H2O <=> HCO3- + 2 Ammonia (R13420, EC 3.5.1.5). Catalysed by urease: MYCGRDRAFT_85598.
  Ammonia <=> L-Glutamine. ATP + L-Glutamate + Ammonia <=> ADP + Orthophosphate + L-Glutamine (R00253, EC 6.3.1.2). Catalysed by glutamine synthetase: MYCGRDRAFT_102064, MYCGRDRAFT_107090.
  1,3,7-Trimethyluric acid <=> 3,6,8-Trimethylallantoin. 1,3,7-Trimethyluric acid + Oxygen + 2 H2O <=> 3,6,8-Trimethylallantoin + CO2 + Hydrogen peroxide (R07981, EC 1.7.3.3). Catalysed by urate oxidase: MYCGRDRAFT_70045.
  Acrylic acid <=> Acrylamide. Acrylic acid + Ammonia <=> Acrylamide + H2O (R05551, EC 3.5.1.4). Catalysed by amidase: MYCGRDRAFT_100958, MYCGRDRAFT_32867, MYCGRDRAFT_41422, MYCGRDRAFT_45386, MYCGRDRAFT_51638, MYCGRDRAFT_68240, MYCGRDRAFT_70271, MYCGRDRAFT_71143, MYCGRDRAFT_73819, MYCGRDRAFT_74561, MYCGRDRAFT_84797, MYCGRDRAFT_97358.
  3'-Phosphoadenylyl sulfate <=> Adenylyl sulfate. 3'-Phosphoadenylyl sulfate + H2O <=> Adenylyl sulfate + Orthophosphate (R00508, EC 3.1.3.7). Catalysed by 3'(2'), 5'-bisphosphate nucleotidase: MYCGRDRAFT_65799.
  Sulfite <=> Sulfate. Sulfite + Oxygen + H2O <=> Sulfate + Hydrogen peroxide (R00533, EC 1.8.3.1). Catalysed by sulfite oxidase: MYCGRDRAFT_101503, MYCGRDRAFT_45968, MYCGRDRAFT_56911.
  O-Succinyl-L-homoserine + Hydrogen sulfide <=> L-Homocysteine + Succinate (R01288, EC 2.5.1.48). Catalysed by cystathionine gamma-synthase: MYCGRDRAFT_106762, MYCGRDRAFT_87913.
  Methanol <=> Formaldehyde. Methanol + Oxygen <=> Formaldehyde + Hydrogen peroxide (R00608, EC 1.1.3.13). Catalysed by alcohol oxidase: MYCGRDRAFT_67933, MYCGRDRAFT_72883.
  Thiosulfate <=> Sulfite. Thiosulfate + Cyanide ion <=> Sulfite + Thiocyanate (R01931, EC 2.8.1.1). Catalysed by thiosulfate/3-mercaptopyruvate sulfurtransferase: MYCGRDRAFT_65854.
  D-Glucose 1-phosphate <=> UDP-glucose. UTP + D-Glucose 1-phosphate <=> Diphosphate + UDP-glucose (R00289, EC 2.7.7.9). Catalysed by UTP--glucose-1-phosphate uridylyltransferase: MYCGRDRAFT_64960.
  UDP-glucose <=> UDP-glucuronate. UDP-glucose + H2O + 2 NAD+ <=> UDP-glucuronate + 2 NADH + 2 H+ (R00286, EC 1.1.1.22). Catalysed by UDPglucose 6-dehydrogenase: MYCGRDRAFT_75829.
  O-Phospho-L-serine <=> L-Serine. O-Phospho-L-serine + H2O <=> L-Serine + Orthophosphate (R00582, EC 3.1.3.3). Catalysed by phosphoserine phosphatase: MYCGRDRAFT_106539.
  Ethanol <=> Acetaldehyde. Ethanol + NADP+ <=> Acetaldehyde + NADPH + H+ (R00746, EC 1.1.1.2). Catalysed by alcohol dehydrogenase (NADP+): MYCGRDRAFT_102276, MYCGRDRAFT_102842, MYCGRDRAFT_31826, MYCGRDRAFT_32282, MYCGRDRAFT_70497, MYCGRDRAFT_86225.
  Ethanol <=> Acetaldehyde. Ethanol + NAD+ <=> Acetaldehyde + NADH + H+ (R00754, EC 1.1.1.1). Catalysed by S-(hydroxymethyl)glutathione dehydrogenase / alcohol dehydrogenase: MYCGRDRAFT_54449; alcohol dehydrogenase, propanol-preferring: MYCGRDRAFT_101210, MYCGRDRAFT_102841, MYCGRDRAFT_16721, MYCGRDRAFT_60749, MYCGRDRAFT_67342, MYCGRDRAFT_71659.
  D-Fructose 1-phosphate <=> Glycerone phosphate. D-Fructose 1-phosphate <=> Glycerone phosphate + D-Glyceraldehyde (R02568, EC 4.1.2.13). Catalysed by fructose-bisphosphate aldolase, class II: FBA1, MYCGRDRAFT_70268.
  alpha-D-Glucose <=> beta-D-Glucose (R01602, EC 5.1.3.3). Catalysed by aldose 1-epimerase: GALM1 (MYCGRDRAFT_111250), GALM2 (MYCGRDRAFT_98175).
  D-Glucono-1,5-lactone <=> D-Gluconic acid. D-Glucono-1,5-lactone + H2O <=> D-Gluconic acid (R01519, EC 3.1.1.17). Catalysed by gluconolactonase: MYCGRDRAFT_17006, MYCGRDRAFT_43806.
  beta-D-Glucose <=> beta-D-Glucose 6-phosphate. ATP + beta-D-Glucose <=> ADP + beta-D-Glucose 6-phosphate (R01600, EC 2.7.1.1). Catalysed by hexokinase: HKX1 (MYCGRDRAFT_100586), HKX2 (MYCGRDRAFT_55383), GLK1 (MYCGRDRAFT_71733).
  alpha-D-Glucose <=> alpha-D-Glucose 6-phosphate. ATP + alpha-D-Glucose <=> ADP + alpha-D-Glucose 6-phosphate (R01786, EC 2.7.1.1). Catalysed by hexokinase: HKX1, HKX2, GLK1.
  D-Glucose 1-phosphate <=> alpha-D-Glucose 6-phosphate (R00959, EC 5.4.2.2). Catalysed by phosphoglucomutase: PGM (MYCGRDRAFT_54663), MYCGRDRAFT_86654.
  Benzoyl phosphate <=> Benzoate. Benzoyl phosphate + H2O <=> Benzoate + Orthophosphate (R01421, EC 3.6.1.7). Catalysed by acylphosphatase: MYCGRDRAFT_44206.
  Pyridoxine <=> Pyridoxal. Pyridoxine + NADP+ <=> Pyridoxal + NADPH + H+ (R01708, EC 1.1.1.65). Catalysed by pyridoxine 4-dehydrogenase: MYCGRDRAFT_31514.
  Pyridoxamine <=> Pyridoxal. Pyridoxamine + H2O + Oxygen <=> Pyridoxal + Ammonia + Hydrogen peroxide (R01710, EC 1.4.3.5). Catalysed by pyridoxamine 5'-phosphate oxidase: MYCGRDRAFT_18217, MYCGRDRAFT_45640, MYCGRDRAFT_47531.
  Pyridoxine <=> Pyridoxal. Pyridoxine + Oxygen <=> Pyridoxal + Hydrogen peroxide (R01711, EC 1.4.3.5). Catalysed by pyridoxamine 5'-phosphate oxidase: MYCGRDRAFT_18217, MYCGRDRAFT_45640, MYCGRDRAFT_47531.
  L-Homoserine <=> O-Phospho-L-homoserine. ATP + L-Homoserine <=> ADP + O-Phospho-L-homoserine (R01771, EC 2.7.1.39). Catalysed by homoserine kinase: MYCGRDRAFT_74864.
  O-Phospho-L-homoserine <=> L-Threonine. O-Phospho-L-homoserine + H2O <=> L-Threonine + Orthophosphate (R01466, EC 4.2.3.1). Catalysed by threonine synthase: MYCGRDRAFT_75758.
  L-Threonine <=> Glycine. L-Threonine <=> Glycine + Acetaldehyde (R00751, EC 4.1.2.48). Catalysed by threonine aldolase: MYCGRDRAFT_66750.
  L-Homoserine <=> L-Aspartate 4-semialdehyde. L-Homoserine + NAD+ <=> L-Aspartate 4-semialdehyde + NADH + H+ (R01773, EC 1.1.1.3). Catalysed by homoserine dehydrogenase: MYCGRDRAFT_103255.
  L-Homoserine <=> L-Aspartate 4-semialdehyde. L-Homoserine + NADP+ <=> L-Aspartate 4-semialdehyde + NADPH + H+ (R01775, EC 1.1.1.3). Catalysed by homoserine dehydrogenase: MYCGRDRAFT_103255.
  L-Homoserine <=> O-Succinyl-L-homoserine. Succinyl-CoA + L-Homoserine <=> CoA + O-Succinyl-L-homoserine (R01777, EC 2.3.1.46). Catalysed by homoserine O-acetyltransferase/O-succinyltransferase: MYCGRDRAFT_69890.
  Pectin <=> Pectate. Pectin + n H2O <=> n Methanol + Pectate (R02362, EC 3.1.1.11). Catalysed by pectinesterase: MgPME1 (MYCGRDRAFT_66866).
  Pectate <=> 4-(4-Deoxy-alpha-D-gluc-4-enuronosyl)-D-galacturonate. Pectate <=> 4-(4-Deoxy-alpha-D-gluc-4-enuronosyl)-D-galacturonate + Pectate (R02361, EC 4.2.2.2). Catalysed by pectate lyase: MgPel2 (MYCGRDRAFT_42327), MgPel3 (MYCGRDRAFT_85457); pectate lyase: PEL1 (MYCGRDRAFT_16201).
  L-Rhamnofuranose <=> L-Rhamnono-1,4-lactone. L-Rhamnofuranose + NAD+ <=> L-Rhamnono-1,4-lactone + NADH + H+ (R03942, EC 1.1.1.173). Catalysed by L-rhamnose 1-dehydrogenase: MYCGRDRAFT_83548.
  L-Rhamnono-1,4-lactone <=> L-Rhamnonate. L-Rhamnono-1,4-lactone + H2O <=> L-Rhamnonate (R03772, EC 3.1.1.65). Catalysed by L-rhamnono-1,4-lactonase: MYCGRDRAFT_33800.
  L-Rhamnonate <=> 2-Dehydro-3-deoxy-L-rhamnonate. L-Rhamnonate <=> 2-Dehydro-3-deoxy-L-rhamnonate + H2O (R03774, EC 4.2.1.90). Catalysed by L-rhamnonate dehydratase: MYCGRDRAFT_32540.
  2-Dehydro-3-deoxy-L-rhamnonate <=> (S)-Lactaldehyde. 2-Dehydro-3-deoxy-L-rhamnonate <=> (S)-Lactaldehyde + Pyruvate (R02261, EC 4.1.2.53). Catalysed by 2-keto-3-deoxy-L-rhamnonate aldolase: MYCGRDRAFT_65551.
  epsilon-Caprolactone <=> 6-Hydroxyhexanoic acid. epsilon-Caprolactone + H2O <=> 6-Hydroxyhexanoic acid (R03751, EC 3.1.1.17). Catalysed by gluconolactonase: MYCGRDRAFT_17006, MYCGRDRAFT_43806.
  6-Hydroxyhexanoic acid <=> Adipate semialdehyde. 6-Hydroxyhexanoic acid + NADP+ <=> Adipate semialdehyde + NADPH + H+ (R05231, EC 1.1.1.2). Catalysed by alcohol dehydrogenase (NADP+): MYCGRDRAFT_102276, MYCGRDRAFT_102842, MYCGRDRAFT_31826, MYCGRDRAFT_32282, MYCGRDRAFT_70497, MYCGRDRAFT_86225.
  D-Allose 6-phosphate <=> D-Allulose 6-phosphate (R09030, EC 5.3.1.6). Catalysed by ribose 5-phosphate isomerase B: RKIB.
  3-Hydroxy-3-(4-methylpent-3-en-1-yl)glutaryl-CoA <=> 7-Methyl-3-oxo-6-octenoyl-CoA. 3-Hydroxy-3-(4-methylpent-3-en-1-yl)glutaryl-CoA <=> 7-Methyl-3-oxo-6-octenoyl-CoA + Acetate (R08090, EC 4.1.3.4). Catalysed by hydroxymethylglutaryl-CoA lyase: MYCGRDRAFT_52842, MYCGRDRAFT_88373.
  3-Hydroxy-5-methylhex-4-enoyl-CoA <=> 5-Methyl-3-oxo-4-hexenoyl-CoA. 3-Hydroxy-5-methylhex-4-enoyl-CoA + NAD+ <=> 5-Methyl-3-oxo-4-hexenoyl-CoA + NADH + H+ (R08094, EC 1.1.1.35). Catalysed by 3-hydroxyacyl-CoA dehydrogenase: MYCGRDRAFT_65829.
  O-Phospho-L-serine <=> 3-Phosphonooxypyruvate. O-Phospho-L-serine + 2-Oxoglutarate <=> 3-Phosphonooxypyruvate + L-Glutamate (R04173, EC 2.6.1.52). Catalysed by phosphoserine aminotransferase: MYCGRDRAFT_55454.
  Parathion <=> Paraoxon. Parathion + [Reduced NADPH---hemoprotein reductase] + Oxygen <=> Paraoxon + [Oxidized NADPH---hemoprotein reductase] + Sulfur + H2O (R05259, EC 1.14.14.1). Catalysed by cytochrome P450 / NADPH-cytochrome P450 reductase: CYP-40 (MYCGRDRAFT_100796), CYP-50 (MYCGRDRAFT_70343).
  Chloroacetaldehyde <=> Chloroacetic acid. Chloroacetaldehyde + NAD+ + H2O <=> Chloroacetic acid + NADH + H+ (R05286, EC 1.2.1.3). Catalysed by aldehyde dehydrogenase (NAD+): ALD1, MYCGRDRAFT_109704, ALD2, MYCGRDRAFT_41337, ALD3.
  trans-3-Chloro-2-propene-1-ol <=> trans-3-Chloroallyl aldehyde. trans-3-Chloro-2-propene-1-ol + NAD+ <=> trans-3-Chloroallyl aldehyde + NADH + H+ (R05233, EC 1.1.1.1). Catalysed by S-(hydroxymethyl)glutathione dehydrogenase / alcohol dehydrogenase: MYCGRDRAFT_54449; alcohol dehydrogenase, propanol-preferring: MYCGRDRAFT_101210, MYCGRDRAFT_102841, MYCGRDRAFT_16721, MYCGRDRAFT_60749, MYCGRDRAFT_67342, MYCGRDRAFT_71659.
  trans-3-Chloroallyl aldehyde <=> trans-3-Chloroacrylic acid. trans-3-Chloroallyl aldehyde + H2O <=> trans-3-Chloroacrylic acid + 2 H+ (R05237, EC 1.2.1.3). Catalysed by aldehyde dehydrogenase (NAD+): ALD1, MYCGRDRAFT_109704, ALD2, MYCGRDRAFT_41337, ALD3.
  cis-3-Chloro-2-propene-1-ol <=> cis-3-Chloroallyl aldehyde. cis-3-Chloro-2-propene-1-ol + NAD+ <=> cis-3-Chloroallyl aldehyde + NADH + H+ (R05234, EC 1.1.1.1). Catalysed by S-(hydroxymethyl)glutathione dehydrogenase / alcohol dehydrogenase: MYCGRDRAFT_54449; alcohol dehydrogenase, propanol-preferring: MYCGRDRAFT_101210, MYCGRDRAFT_102841, MYCGRDRAFT_16721, MYCGRDRAFT_60749, MYCGRDRAFT_67342, MYCGRDRAFT_71659.
  cis-3-Chloroallyl aldehyde <=> cis-3-Chloroacrylic acid. cis-3-Chloroallyl aldehyde + H2O <=> cis-3-Chloroacrylic acid + 2 H+ (R05238, EC 1.2.1.3). Catalysed by aldehyde dehydrogenase (NAD+): ALD1, MYCGRDRAFT_109704, ALD2, MYCGRDRAFT_41337, ALD3.
  1-Hydroxymethylnaphthalene <=> 1-Naphthaldehyde. 1-Hydroxymethylnaphthalene + NAD+ <=> 1-Naphthaldehyde + NADH + H+ (R06917, EC 1.1.1.1). Catalysed by S-(hydroxymethyl)glutathione dehydrogenase / alcohol dehydrogenase: MYCGRDRAFT_54449; alcohol dehydrogenase, propanol-preferring: MYCGRDRAFT_101210, MYCGRDRAFT_102841, MYCGRDRAFT_16721, MYCGRDRAFT_60749, MYCGRDRAFT_67342, MYCGRDRAFT_71659.
  (2-Naphthyl)methanol <=> 2-Naphthaldehyde. (2-Naphthyl)methanol + NAD+ <=> 2-Naphthaldehyde + NADH + H+ (R06927, EC 1.1.1.1). Catalysed by S-(hydroxymethyl)glutathione dehydrogenase / alcohol dehydrogenase: MYCGRDRAFT_54449; alcohol dehydrogenase, propanol-preferring: MYCGRDRAFT_101210, MYCGRDRAFT_102841, MYCGRDRAFT_16721, MYCGRDRAFT_60749, MYCGRDRAFT_67342, MYCGRDRAFT_71659.
  2-Phenylacetamide <=> Phenylacetic acid. 2-Phenylacetamide + H2O <=> Phenylacetic acid + Ammonia (R02540, EC 3.5.1.4). Catalysed by amidase: MYCGRDRAFT_100958, MYCGRDRAFT_32867, MYCGRDRAFT_41422, MYCGRDRAFT_45386, MYCGRDRAFT_51638, MYCGRDRAFT_68240, MYCGRDRAFT_70271, MYCGRDRAFT_71143, MYCGRDRAFT_73819, MYCGRDRAFT_74561, MYCGRDRAFT_84797, MYCGRDRAFT_97358.
  Phenylacetonitrile <=> Phenylacetic acid. Phenylacetonitrile + 2 H2O <=> Phenylacetic acid + Ammonia (R07855, EC 3.5.5.1). Catalysed by nitrilase: MYCGRDRAFT_43922, MYCGRDRAFT_69881.
  Benzonitrile <=> Benzoate. Benzonitrile + 2 H2O <=> Benzoate + Ammonia (R05591, EC 3.5.5.1). Catalysed by nitrilase: MYCGRDRAFT_43922, MYCGRDRAFT_69881.
  Benzamide <=> Benzoate. Benzamide + H2O <=> Benzoate + Ammonia (R05590, EC 3.5.1.4). Catalysed by amidase: MYCGRDRAFT_100958, MYCGRDRAFT_32867, MYCGRDRAFT_41422, MYCGRDRAFT_45386, MYCGRDRAFT_51638, MYCGRDRAFT_68240, MYCGRDRAFT_70271, MYCGRDRAFT_71143, MYCGRDRAFT_73819, MYCGRDRAFT_74561, MYCGRDRAFT_84797, MYCGRDRAFT_97358.
  L-Rhamnose <=> L-Rhamnono-1,4-lactone. L-Rhamnose + NADP+ <=> L-Rhamnono-1,4-lactone + NADPH + H+ (R10788, EC 1.1.1.377, 1.1.1.378). Catalysed by L-rhamnose 1-dehydrogenase: MYCGRDRAFT_83548.
  L-Rhamnose <=> L-Rhamnono-1,4-lactone. L-Rhamnose + NAD+ <=> L-Rhamnono-1,4-lactone + NADH + H+ (R10995, EC 1.1.1.378). Catalysed by L-rhamnose 1-dehydrogenase: MYCGRDRAFT_83548.

Other genes on the map:
  MYCGRDRAFT_47050: hypothetical protein [K01796; EC 5.1.99.4]

The pathway described above: Microbial metabolism in diverse environments - Zymoseptoria tritici
KEGG pathway ztr01120

Modules complete in this genome:
  Formaldehyde assimilation, xylulose monophosphate pathway (M00344)
  Pentose phosphate pathway (Pentose phosphate cycle) (M00004)
  Pentose phosphate pathway, oxidative phase, glucose-6P => ribulose-5P (M00006)
  Pentose phosphate pathway, non-oxidative phase, fructose-6P => ribose-5P (M00007)
  Assimilatory sulfate reduction, sulfate => H2S (M00176)
  Assimilatory nitrate reduction, nitrate => ammonia (M00531)
